A KEGG organism pathway
Organism: Rhodococcus aetherivorans PSBB011
The steps and any description are KEGG's general ones. This genome's genes are matched to them by orthology.
Only part of this genome's gene assignments is listed here.

## Reactions
  Uroporphyrinogen III => Precorrin 2. 2 S-Adenosyl-L-methionine + Uroporphyrinogen III <=> 2 S-Adenosyl-L-homocysteine + Precorrin 2 (R03194, EC 2.1.1.107). Catalysed by uroporphyrin-III C-methyltransferase / precorrin-2 dehydrogenase / sirohydrochlorin ferrochelatase: cobA (JQ505_19080).
  Precorrin 2 => Sirohydrochlorin. Precorrin 2 + NAD+ <=> Sirohydrochlorin + NADH + H+ (R03947, EC 1.3.1.76). Catalysed by uroporphyrin-III C-methyltransferase / precorrin-2 dehydrogenase / sirohydrochlorin ferrochelatase: cobA.
  L-Glutamate => L-Glutamyl-tRNA(Glu). tRNA(Glu) + L-Glutamate + ATP <=> L-Glutamyl-tRNA(Glu) + Diphosphate + AMP (R05578, EC 6.1.1.17). Catalysed by glutamyl-tRNA synthetase: gluQRS (JQ505_01230), JQ505_14350.
  5-Aminolevulinate => Porphobilinogen. 2 5-Aminolevulinate <=> Porphobilinogen + 2 H2O (R00036, EC 4.2.1.24). Catalysed by porphobilinogen synthase: hemB (JQ505_11375).
  Uroporphyrinogen III => Coproporphyrinogen III. Uroporphyrinogen III <=> Coproporphyrinogen III + 4 CO2 (R03197, EC 4.1.1.37). Catalysed by uroporphyrinogen decarboxylase: hemE (JQ505_18335).
  Sirohydrochlorin => Siroheme. Siroheme + 2 H+ <=> Fe2+ + Sirohydrochlorin (R02864, EC 4.99.1.4). Catalysed by uroporphyrin-III C-methyltransferase / precorrin-2 dehydrogenase / sirohydrochlorin ferrochelatase: cobA.
  Uroporphyrinogen I => Coproporphyrinogen I. Uroporphyrinogen I <=> Coproporphyrinogen I + 4 CO2 (R04972, EC 4.1.1.37). Catalysed by uroporphyrinogen decarboxylase: hemE.

This pathway is Porphyrin metabolism - Rhodococcus aetherivorans PSBB011.
KEGG pathway raet00860
Class: Metabolism > Metabolism of cofactors and vitamins

Porphyrins are a group of chemical compounds with the backbone ring structure consisting of four linked pyrrole units. Metal complexes of porphyrins, as well as those of corrinoids with the one-carbon shorter ring structure, play important biological roles. They include iron-containing heme, magnesium-containing chlorophyll, nickel-containing coenzyme F430 and cobalt-containing cobamide (such as vitamin B12 coenzyme) as shown in this map.
